One subsystem of Path2Models BMID000000141324, a genome-scale metabolic model of Salmonella paratyphi A (strain AKU_12601): 13 reactions and 21 genes.
The model assigns no subsystems; reactions are grouped by the KEGG pathway of their KEGG reaction, so a group may be only a fragment of its pathway. Arrows are two-way because the pipeline did not curate directions.

reaction | equation | compartment | EC | gene rule | PMID
Hydrogen selenide:NADP+ oxidoreductase | 2 H(+) + 3 H2O + 3 NADP(+) + hydrogen selenide <=> 5 H(+) + selenous acid + 3 NADPH | intracellular | 1.8.1.2, 1.8.1.9 | SSPA1712 | -
selenite:reduced acceptor oxidoreductase | selenic acid + AH2 <=> selenous acid + H2O + an oxidized electron acceptor | intracellular | 1.97.1.9 | SSPA1261 | -
R09367 | H(+) + selenous acid + 4 glutathione <=> glutathione disulfide(2-) + 3 H2O + selenodiglutathione(2-) | intracellular | - | - | -
L-selenocysteine selenide-lyase (L-alanine-forming) | H(+) + L-alanine zwitterion + an oxidized electron acceptor + hydrogen selenide <=> AH2 + L-selenocysteine zwitterion | intracellular | 4.4.1.16 | MetaCyc_GH9O_1953_MONOMER | -
O-phosphorylhomoserine:selenocysteine Se-(3-amino-3-carboxypropyl)transferase | H(+) + O-phosphonato-L-homoserine(2-) + L-selenocysteine zwitterion <=> H(+) + L-selenocystathionine + phosphate | intracellular | 2.5.1.-, 2.5.1.48 | SSPA3670 | -
O4-succinyl-L-homoserine:L-selenocysteine Se-(3-amino-3-carboxypropyl)transferase | H(+) + L-selenocystathionine + succinate(2-) <=> L-selenocysteine zwitterion + O-succinyl-L-homoserinate(1-) | intracellular | 2.5.1.48 | SSPA3670 | -
Selenocystathionine L-homocysteine-lyase (deaminating) | 2 H(+) + NH4(+) + pyruvate + selenohomocysteine <=> 2 H(+) + L-selenocystathionine + H2O | intracellular | 4.4.1.8 | SSPA1220 or SSPA2826 or MetaCyc_GH9O_3935_MONOMER | -
ATP:selenide, water phosphotransferase | H2O + ATP + hydrogen selenide <=> H(+) + selenophosphate + AMP + phosphate | intracellular | 2.7.9.3 | SSPA1438 or MetaCyc_GH9O_2043_MONOMER | -
selenophosphate:L-seryl-tRNASec selenium transferase | H(+) + phosphate + L-selenocysteinyl-tRNA(Sec) <=> selenophosphate + L-seryl-tRNA(Sec) | intracellular | 2.9.1.1 | SSPA3300 or SSPA3380 or SSPA3944 or MetaCyc_GH9O_4565_MONOMER | -
ATP:selenate adenylyltransferase | 2 H(+) + selenic acid + ATP <=> 2 H(+) + diphosphate(3-) + adenosine 5'-phosphoselenate | intracellular | 2.7.7.4 | SSPA2602 or SSPA2603 or MetaCyc_GH9O_3640_MONOMER or MetaCyc_GH9O_3641_MONOMER | -
Selenomethionine:tRNAMet ligase (AMP-forming) | diphosphate(3-) + AMP + Sem-tRNA(Met) <=> L-selenomethionine + ATP + tRNA(Met) | intracellular | 6.1.1.10 | SSPA0656 | -
5-methyltetrahydropteroyltri-L-glutamate:L-selenohomocysteine Se-methyltransferase | 5 H(+) + L-selenomethionine + tetrahydropteroyltri-L-glutamate(4-) <=> 5 H(+) + selenohomocysteine + 5-methyltetrahydropteroyltri-L-glutamate(4-) | intracellular | 2.1.1.13, 2.1.1.14 | SSPA3544 or SSPA3735 or MetaCyc_GH9O_4909_MONOMER | -
methaneselenol:NADP+ oxidoreductase | 2 H2O + 2 NADP(+) + methylselenol <=> 2 H(+) + Methylselenic acid + 2 NADPH | intracellular | 1.8.1.9 | SSPA1712 | -

Genes: SSPA1712, SSPA1438, MetaCyc_GH9O_2043_MONOMER, SSPA0656, SSPA1261, SSPA3670, SSPA2602, SSPA2603, MetaCyc_GH9O_3640_MONOMER, MetaCyc_GH9O_3641_MONOMER, SSPA3300, SSPA3380, SSPA3944, MetaCyc_GH9O_4565_MONOMER, SSPA1220, SSPA2826, MetaCyc_GH9O_3935_MONOMER, SSPA3544, SSPA3735, MetaCyc_GH9O_4909_MONOMER, MetaCyc_GH9O_1953_MONOMER

Subsystem: Selenocompound metabolism